AGORA2 Escherichia coli p0305293 11: Valine, leucine, and isoleucine metabolism
Organism: Escherichia coli p0305293 11
29 reactions and 28 genes.

1. acyl-CoA dehydrogenase (Isobutiryl-CoA) (ACOADH2), EC 1.3.8.1
   2 isobutyryl-CoA(4-) + O2 -> 2 2-Methylprop-2-enoyl-CoA + 2 Water  (cytosol)
   Genes: ECP030529311_RS03090
   MetaNetX MNXR428

2. dihydroxy-acid dehydratase (2,3-dihydroxy-3-methylbutanoate) (DHAD1), EC 4.2.1.9
   (R)-2,3-Dihydroxy-3-methylbutanoate -> 3-methyl-2-oxobutanoate + Water  (cytosol)
   Genes: 1116099.3.4305.peg
   MetaNetX MNXR68691

3. 3-methyl-2-oxobutanoate synthase (3MOBS), EC 2.3.3.13, 4.1.3.12
   3-Carboxy-3-hydroxy-4-methylpentanoate + Coenzyme A + proton <-> 3-methyl-2-oxobutanoate + Acetyl-CoA + Water  (cytosol)
   Genes: 1116099.3.380.peg
   MetaNetX MNXR3135

4. Valine Transaminase (VALTA), EC 2.6.1.42, 2.6.1.6
   2-Oxoglutarate + L-valine <-> 3-methyl-2-oxobutanoate + L-glutamate  (cytosol)
   Genes: 1116099.3.4304_18.peg
   KEGG R01214; MetaNetX MNXR96230

5. Valine-pyruvate aminotransferase, reversible (VPAMTr), EC 2.6.1.66
   Pyruvate + L-valine <-> 3-methyl-2-oxobutanoate + L-alanine  (cytosol)
   Genes: 1116099.3.4106.peg
   MetaNetX MNXR5342

6. Isoleucine Transaminase (ILETA), EC 2.6.1.42
   2-Oxoglutarate + L-isoleucine <-> 3-methyl-2-oxopentanoate + L-glutamate  (cytosol)
   Genes: 1116099.3.4304_18.peg
   Rhea 24804; KEGG R02199; MetaNetX MNXR96228

7. 2-oxoisovalerate dehydrogenase (acylating; 3-methyl-2-oxopentanoate) (OIVD3), EC 1.2.1.25
   3-methyl-2-oxopentanoate + Coenzyme A + Nicotinamide adenine dinucleotide -> 2-methylbutanoyl-CoA(4-) + Carbon dioxide + Nicotinamide adenine dinucleotide - reduced  (cytosol)
   MetaNetX MNXR79602

8. (S)-2-methylbutanoyl-CoA:oxygen 2,3-oxidoreductase (ACOAD20), EC 1.3.8.1
   2 2-methylbutanoyl-CoA(4-) + O2 -> 2 2-methylcrotonoyl-CoA(4-) + 2 Water  (cytosol)
   Genes: ECP030529311_RS03090
   MetaNetX MNXR79601

9. Leucine Transaminase (LEUTA), EC 2.6.1.42, 2.6.1.6, 2.6.1.67
   2-Oxoglutarate + L-leucine <-> 4-methyl-2-oxopentanoate + L-glutamate  (cytosol)
   Genes: 1116099.3.4304_18.peg
   Rhea 18324; KEGG R01090; MetaNetX MNXR96229

10. 2-oxoisovalerate dehydrogenase (acylating; 4-methyl-2-oxopentaoate) (OIVD1r), EC 1.2.1.25
   4-methyl-2-oxopentanoate + Coenzyme A + Nicotinamide adenine dinucleotide <-> Carbon dioxide + Isovaleryl-CoA + Nicotinamide adenine dinucleotide - reduced  (cytosol)
   MetaNetX MNXR3955

11. 3 hydroxyisobutyrate dehydrogenase (HIBD), EC 1.1.1.31
   3-hydroxy-2-methylpropanoate + Nicotinamide adenine dinucleotide -> 2-methyl-3-oxopropanoate + proton + Nicotinamide adenine dinucleotide - reduced  (cytosol)
   Genes: ECP030529311_RS14710 or ECP030529311_RS22640
   MetaNetX MNXR2960

12. (2R,3S)-3-methylmalate:NAD+ oxidoreductase (IPMD2)
   D-erythro-3-Methylmalate + Nicotinamide adenine dinucleotide -> 2-Oxobutanoate + Carbon dioxide + Nicotinamide adenine dinucleotide - reduced  (cytosol)
   Genes: 1116099.3.379.peg

13. (S)-2-Aceto-2-hydroxybutanoate pyruvate-lyase (carboxylating) (ACHBPL), EC 2.2.1.6
   2-Oxobutanoate + Hydroxy ethyl Thiamin diphosphate <-> (S)-2-Aceto-2-hydroxybutanoate + Thiamine diphosphate  (cytosol)
   Genes: 1116099.3.384_6.peg or 1116099.3.385_7.peg or 1116099.3.4207_7.peg or 1116099.3.4208_6.peg or 1116099.3.4302_6.peg or 1116099.3.4303_7.peg
   MetaNetX MNXR79679

14. (S)-2-Aceto-2-hydroxybutanoate isomerase (2AHBUTI), EC 1.1.1.86, 5.4.99.3
   (S)-2-Aceto-2-hydroxybutanoate <-> (R)-3-Hydroxy-3-methyl-2-oxopentanoate  (cytosol)
   Genes: ECP030529311_RS22275
   MetaNetX MNXR76597

15. (R)-2,3-Dihydroxy-3-methylpentanoate:NADP+ oxidoreductase (23DHMPO), EC 1.1.1.86
   (R)-2,3-Dihydroxy-3-methylpentanoate + Nicotinamide adenine dinucleotide phosphate <-> (R)-3-Hydroxy-3-methyl-2-oxopentanoate + proton + Nicotinamide adenine dinucleotide phosphate - reduced  (cytosol)
   Genes: ECP030529311_RS22275
   MetaNetX MNXR83171

16. ketol-acid reductoisomerase (2-Acetolactate) (KARA2), EC 1.1.1.86
   (S)-2-Aceto-2-hydroxybutanoate + proton + Nicotinamide adenine dinucleotide phosphate - reduced <-> (R)-2,3-Dihydroxy-3-methylpentanoate + Nicotinamide adenine dinucleotide phosphate  (cytosol)
   Genes: 1116099.3.4308.peg

17. Dihydroxy-acid dehydratase (2,3-dihydroxy-3-methylpentanoate) (DHAD2), EC 4.2.1.9
   (R)-2,3-Dihydroxy-3-methylpentanoate -> 3-methyl-2-oxopentanoate + Water  (cytosol)
   Genes: 1116099.3.4305.peg
   MetaNetX MNXR79704

18. pyruvatethiamin diphosphate acetaldehydetransferase (ACLS_a), EC 2.2.1.6
   proton + Pyruvate + Thiamine diphosphate -> Carbon dioxide + Hydroxy ethyl Thiamin diphosphate  (cytosol)
   Genes: ((ECP030529311_RS02215 or ECP030529311_RS22250 or ECP030529311_RS21715) and (ECP030529311_RS21720 or ECP030529311_RS22245 or ECP030529311_RS02210)) or ECP030529311_RS02395
   MetaNetX MNXR73600

19. 2-Acetolactate pyruvate-lyase (carboxylating) (ACLS_b), EC 2.2.1.6
   (S)-2-Acetolactate + Thiamine diphosphate <-> Hydroxy ethyl Thiamin diphosphate + Pyruvate  (cytosol)
   Genes: 1116099.3.384_6.peg or 1116099.3.385_7.peg or 1116099.3.4207_7.peg or 1116099.3.4208_6.peg or 1116099.3.4302_6.peg or 1116099.3.4303_7.peg
   MetaNetX MNXR70454

20. Lipoamide synthase (LPAMS), EC 1.2.4.1
   S-Acetyldihydrolipoamide + Thiamine diphosphate -> Hydroxy ethyl Thiamin diphosphate + lipoamide  (cytosol)
   Genes: ECP030529311_RS02395
   MetaNetX MNXR79609

21. 3-isopropylmalate dehydrogenase (EC 1.1.1.85) (IPMDr)
   3-Carboxy-2-hydroxy-4-methylpentanoate + Nicotinamide adenine dinucleotide <-> 3-Carboxy-4-methyl-2-oxopentanoate + proton + Nicotinamide adenine dinucleotide - reduced  (cytosol)
   Genes: 1116099.3.379.peg
   MetaNetX MNXR3132

22. 2-Oxo-4-methyl-3-carboxypentanoate decarboxylation (OMCDC), EC 1.1.1.85
   3-Carboxy-4-methyl-2-oxopentanoate + proton -> 4-methyl-2-oxopentanoate + Carbon dioxide  (cytosol)
   MetaNetX MNXR3962

23. 3-isopropylmalate dehydratase (IPPMIa), EC 4.2.1.33
   3-Carboxy-2-hydroxy-4-methylpentanoate <-> 2-Isopropylmaleate + Water  (cytosol)
   Genes: 1116099.3.377_16.peg or 1116099.3.378_15.peg
   MetaNetX MNXR3134

24. 2-isopropylmalate hydratase (IPPMIb), EC 4.2.1.33
   2-Isopropylmaleate + Water <-> 3-Carboxy-3-hydroxy-4-methylpentanoate  (cytosol)
   Genes: 1116099.3.377_16.peg or 1116099.3.378_15.peg
   MetaNetX MNXR3133

25. ketol-acid reductoisomerase (2,3-dihydroxy-3-methylbutanoate) (KARA1), EC 1.1.1.86
   (R)-2,3-Dihydroxy-3-methylbutanoate + Nicotinamide adenine dinucleotide phosphate <-> (S)-2-Acetolactate + proton + Nicotinamide adenine dinucleotide phosphate - reduced  (cytosol)
   Genes: 1116099.3.4308.peg
   MetaNetX MNXR69294

26. (S)-2-Acetolactate isomerase (ALACI), EC 5.4.99.3, 1.1.1.86
   (S)-2-Acetolactate <-> 2-Oxo-3-hydroxyisovalerate  (cytosol)
   Genes: 1116099.3.4308.peg
   MetaNetX MNXR74397

27. ketol-acid reductoisomerase (2,3-dihydroxy-3-methylbutanoate) (KARA3), EC 1.1.1.86
   (R)-2,3-Dihydroxy-3-methylbutanoate + Nicotinamide adenine dinucleotide phosphate <-> 2-Oxo-3-hydroxyisovalerate + proton + Nicotinamide adenine dinucleotide phosphate - reduced  (cytosol)
   Genes: 1116099.3.4308.peg
   MetaNetX MNXR74267

28. 2-Methylacetyl-CoA thiolase (MACCOAT), EC 2.3.1.16
   2-methylacetoacetyl-CoA(4-) + Coenzyme A -> Acetyl-CoA + Propanoyl-CoA  (cytosol)
   Genes: ECP030529311_RS14715 or ECP030529311_RS22635
   MetaNetX MNXR342

29. Methylmalonyl Coenzyme A Decarboxylase (MMCD), EC 4.1.1.9
   proton + (S)-methylmalonyl-CoA(5-) -> Carbon dioxide + Propanoyl-CoA  (cytosol)
   Genes: ECP030529311_RS17580
   MetaNetX MNXR74464

Genes: ECP030529311_RS22275, 1116099.3.380.peg, 1116099.3.384_6.peg, 1116099.3.385_7.peg, 1116099.3.4207_7.peg, 1116099.3.4208_6.peg, 1116099.3.4302_6.peg, 1116099.3.4303_7.peg, ECP030529311_RS02215, ECP030529311_RS22250, ECP030529311_RS21715, ECP030529311_RS21720, ECP030529311_RS22245, ECP030529311_RS02210, ECP030529311_RS02395, ECP030529311_RS03090, 1116099.3.4308.peg, 1116099.3.4305.peg, ECP030529311_RS14710, ECP030529311_RS22640, 1116099.3.4304_18.peg, 1116099.3.379.peg, 1116099.3.377_16.peg, 1116099.3.378_15.peg, ECP030529311_RS14715, ECP030529311_RS22635, ECP030529311_RS17580, 1116099.3.4106.peg